One subsystem of EMBL GEMs Streptococcus dysgalactiae subsp equisimilis AC 2713, a genome-scale metabolic model of Streptococcus dysgalactiae subsp equisimilis AC 2713: 9 reactions and 10 genes.
The model file names no subsystems; reactions are grouped by the subsystem or pathway that their identifiers have in BiGG, VMH, KEGG or MetaCyc, so a group may be only a fragment of its pathway.

1. 2-dehydro-3-deoxy-phosphogluconate aldolase, EC 4.1.2.55
   2-Dehydro-3-deoxy-D-gluconate 6-phosphate -> Glyceraldehyde 3-phosphate + Pyruvate  (cytosol)
   Genes: I6H74_RS08280 [WP_012767198_1] or WP_015057449.1

2. Transaldolase, EC 2.2.1.2
   Glyceraldehyde 3-phosphate + Sedoheptulose 7-phosphate <-> D-Erythrose 4-phosphate + D-Fructose 6-phosphate  (cytosol)
   Genes: fsa [WP_002983569_1] or WP_015057221.1 or WP_015057277.1

3. Sedoheptulose 1,7-bisphosphate D-glyceraldehyde-3-phosphate-lyase, EC 4.1.2.13
   Sedoheptulose 1,7-bisphosphate <-> Dihydroxyacetone phosphate + D-Erythrose 4-phosphate  (cytosol)
   Genes: WP_003053634.1

4. Transketolase, EC 2.2.1.1
   D-Erythrose 4-phosphate + D-Xylulose 5-phosphate <-> D-Fructose 6-phosphate + Glyceraldehyde 3-phosphate  (cytosol)
   Genes: WP_015057995.1

5. Transketolase, EC 2.2.1.1
   Alpha-D-Ribose 5-phosphate + D-Xylulose 5-phosphate <-> Glyceraldehyde 3-phosphate + Sedoheptulose 7-phosphate  (cytosol)
   Genes: WP_015057995.1

6. Phosphofructokinase (s7p), EC 2.7.1.11
   ATP + Sedoheptulose 7-phosphate -> ADP + H+ + Sedoheptulose 1,7-bisphosphate  (cytosol)

7. Glucose 6 phosphate isomerase, EC 5.3.1.9
   D-Glucose 6-phosphate <-> Beta D glucose 6 phosphate  (cytosol)
   Genes: WP_003058262.1

8. Ribose-5-phosphate isomerase, EC 5.3.1.6
   Alpha-D-Ribose 5-phosphate <-> D-Ribulose 5-phosphate  (cytosol)
   Genes: I6H74_RS04800 [WP_003060429_1]

9. Ribulose 5-phosphate 3-epimerase, EC 5.1.3.1
   D-Ribulose 5-phosphate <-> D-Xylulose 5-phosphate  (cytosol)
   Genes: WP_003056076.1

Genes: I6H74_RS08280, WP_015057449.1, WP_003053634.1, WP_003058262.1, WP_003056076.1, I6H74_RS04800, fsa, WP_015057221.1, WP_015057277.1, WP_015057995.1

Subsystem: Pentose phosphate pathway